Cardiolipin Biosynthesis CL(14:0/14:1(11Z)/16:1(9Z)/16:1(9Z)) (SMP0007519, PW008377)

Organism: Saccharomyces cerevisiae
Category: Metabolite Pathway / Metabolic

Description
The biosynthesis of cardiolipin (CL) begins in the endoplasmic reticulum. Glycerone phosphate interacts with an NADPH resulting in the release of NADP and glycerol 3-phosphate. Glycerol 3-phosphate reacts with glycerol-3-phosphate O-acyltransferase resulting in the release of 1-acyl-sn-glycerol 3-phosphate (lysophosphatidic acid or LysoPA). The resulting compound reacts with an acyl-CoA via lysophosphatidate acyltransferase, resulting in the release of a phosphatidic acid (PA or 1,2-diacyl-sn-glycerol 3-phosphate). Phosphatidic acid is transported to the mitochondrial outer membrane. Once in, it gets transported into the mitochondrial inner membrane. The phosphatidic acid reacts with cytidine triphosphate through a phosphatidate cytidyltransferase resulting in the release of a CDP-diacylglycerol (CDP-DG). The resulting compound reacts with a glycerol 3-phosphate through a CDP-diacylglycerol-glycerol-3-phosphate 3-phosphatidyltransferase resulting in the release of cytidine monophosphate and phosphatidylglycerophosphate (PGP). PGP reacts with phosphatidylglycerophosphatase GEP4 resulting in the release of phosphatidylglycerol (PG). PG reacts with a CDP-DG through a cardiolipin synthase resulting in the release of CL and cytidine monophosphate. Cardiolipin remodelling begins with the removal of an acyl chain to form 1-monolysocardiolipin (1-MLCL) via the lipase Cld1p. This is followed by the enzyme Taz1p transferring an acyl chain from a phospholipid (e.g. phosphatidylcholine) to reform cardiolipin.

Reactions
1. Hydrogen Ion + Glycerone phosphate + NADPH => NADP + Glycerol 3-phosphate
2. (2E)-Hexadecenoyl-CoA + Glycerol 3-phosphate => Coenzyme A + 1-palmitoylglycerol 3-phosphate; catalysed by Glycerol-3-phosphate O-acyltransferase (GPT2, SCT1)
3. Palmityl-CoA + 1-palmitoylglycerol 3-phosphate => Coenzyme A + PA(14:0/14:1(11Z)); catalysed by oleoyl-CoA: lysophosphatidate acyltransferase (LOA1, ALE1, TGL4, SLC1, TGL5)
4. Transport: PA(14:0/14:1(11Z)) [Mitochondrial Outer Membrane] => PA(14:0/14:1(11Z)) [Inner Membrane]; transporter: Ups1/Mdm35p heterodimer (UPS1, MDM35)
5. Transport: PA(14:0/14:1(11Z)) [Endoplasmic Reticulum] => PA(14:0/14:1(11Z)) [Mitochondrial Outer Membrane]; transporter: ERMES COMPLEX (MMM1, MDM12, MDM10, MDM34)
6. PA(14:0/14:1(11Z)) + Cytidine triphosphate + Hydrogen Ion => CDP-DG(14:0/14:1(11Z)) + Pyrophosphate; catalysed by Phosphatidate cytidylyltransferase (CDS1, TAM41); EC 2.7.7.41
7. CDP-DG(14:0/14:1(11Z)) + Glycerol 3-phosphate => Cytidine monophosphate + PGP(16:0/16:0) + Hydrogen Ion; catalysed by CDP-diacylglycerol--glycerol-3-phosphate 3-phosphatidyltransferase (PGS1); EC 2.7.8.5
8. Water + PGP(16:0/16:0) => PG(16:0/16:0) + Phosphate; catalysed by Phosphatidylglycerophosphatase GEP4, mitochondrial (GEP4); EC 3.1.3.27
9. PG(16:0/16:0) + CDP-DG(16:1(9Z)/16:1(9Z)) => Cytidine monophosphate + Hydrogen Ion + CL(14:0/14:1(11Z)/16:1(9Z)/16:1(9Z)); catalysed by Cardiolipin synthase (CMP-forming) (CRD1); EC 2.7.8.41
10. CL(14:0/14:1(11Z)/16:1(9Z)/16:1(9Z)) => CL(14:0/14:1(11Z)/16:1(9Z)/16:1(9Z)) (the change is not specified)
11. CL(14:0/14:1(11Z)/16:1(9Z)/16:1(9Z)) => 1-MLCL(0:0/16:0/16:0/16:0); catalysed by lipase Cldp1 (CENPK1137D_3078)
12. 1-MLCL(0:0/16:0/16:0/16:0) => 2-MLCL(16:0/16:0/16:0/0:0)
13. 2-MLCL(16:0/16:0/16:0/0:0) => 2-MLCL(16:0/16:0/16:0/0:0) (the change is not specified)
14. 2-MLCL(16:0/16:0/16:0/0:0) => CL(14:0/14:1(11Z)/16:1(9Z)/16:1(9Z)); catalysed by transacylase Taz1p (CENPK1137D_1833)

Proteins
Glycerol-3-phosphate O-acyltransferase 2 (GPT2, P36148); Glycerol-3-phosphate O-acyltransferase 1 (SCT1, P32784); acyl-CoA:lyso-phospholipid acyltransferase (ALE1, Q08548); Probable 1-acyl-sn-glycerol-3-phosphate acyltransferase (SLC1, P33333); Lipase 4 (TGL4, P36165); Lysophosphatidic acid:oleoyl-CoA acyltransferase 1 (LOA1, Q06508); Lipase 5 (TGL5, Q12043); CDP-diacylglycerol--glycerol-3-phosphate 3-phosphatidyltransferase (PGS1, P25578); Phosphatidate cytidylyltransferase, mitochondrial (TAM41, P53230); Phosphatidylglycerophosphatase GEP4, mitochondrial (GEP4, P38812); Protein UPS1, mitochondrial (UPS1, Q05776); Mitochondrial distribution and morphology protein 34 (MDM34, P53083); Phosphatidate cytidylyltransferase (CDS1, P38221); Mitochondrial distribution and morphology protein 35 (MDM35, O60200); Maintenance of mitochondrial morphology protein 1 (MMM1, P41800); Mitochondrial distribution and morphology protein 10 (MDM10, P18409); Mitochondrial distribution and morphology protein 12 (MDM12, Q92328); Cardiolipin synthase (CMP-forming) (CRD1, Q07560); lipase Cldp1 (CENPK1137D_3078, N1P9W4); transacylase Taz1p (CENPK1137D_1833, N1NWI7)

Metabolites
(2E)-Hexadecenoyl-CoA; 1-MLCL(0:0/16:0/16:0/16:0); 1-palmitoylglycerol 3-phosphate; 2-MLCL(16:0/16:0/16:0/0:0); CDP-DG(14:0/14:1(11Z)); CDP-DG(16:1(9Z)/16:1(9Z)); CL(14:0/14:1(11Z)/16:1(9Z)/16:1(9Z)); Coenzyme A; Cytidine monophosphate; Cytidine triphosphate; Glycerol 3-phosphate; Glycerone phosphate; Hydrogen Ion; NADP; NADPH; PA(14:0/14:1(11Z)); PG(16:0/16:0); PGP(16:0/16:0); Palmityl-CoA; Phosphate; Pyrophosphate; Water

References
PMID 8196651, PMID 7961476, PMID 15210723, PMID 7476212, PMID 8789261, PMID 9169874, PMID 11544256, PMID 8196765, PMID 24374639, PMID 7608137, PMID 1332308, PMID 8972579, PMID 8203164